iCN718 strain model 470.3349: Extracellular exchange
Organism: Acinetobacter baumannii strain 470.3349
119 reactions.

Boundary reactions, extracellular space, both ways: CO2; Sodium; Nitrite; O2; H+; Maltose C12H22O11; D-Fructose; D-Glucose; D Gluconate C6H11O7; D-Mannitol; N-Acetyl-D-glucosamine; Sucrose C12H22O11; Trehalose; D-Glycerate 2-phosphate; 3-Phospho-D-glycerate; Acetate; 2-Oxoglutarate; Citrate; Formate; Fumarate; Succinate; Isocitrate; L-Malate; Glycolate C2H3O3; Nitrate; Phosphate; Sulfate; L-Alanine; L-Arginine; L-Asparagine; L-Aspartate; L-Cysteine; D-Alanine; D-Glutamate; L-Glutamine; L-Glutamate; Glycine; L-Histidine; L-Isoleucine; L-Leucine; L-Lysine; L-Methionine; L-Phenylalanine; L-Proline; L-Serine; L-Threonine; L-Tryptophan; L-Tyrosine; L-Valine; D-Serine; Ornithine; Putrescine; Spermidine; Urea CH4N2O; Choline C5H14NO; Adenosine; Cytidine; Deoxyadenosine; Deoxycytidine; Deoxyguanosine; Thymidine C10H14N2O5; Deoxyuridine; Guanosine; Uridine; Cytosine; Xanthine; Uracil; Taurine C2H7NO3S; Ethanolamine; Glycine betaine; Benzoate; Ammonium; Chloride; Magnesium; H2O; L-Arabinose; D-Glucarate; D-Galactose; D-Mannose; Galactitol; D-Sorbitol; Glycerol; L-Fucose; D-Gluconate; Glycerol 3-phosphate; D-Xylose; L-Lactate; D-Glucose 6-phosphate; D-Ribose; L-Rhamnose; Melibiose C12H22O11; D-Aspartate; D-Glucosamine; 1,3-Propanediol; 2-Oxobutanoate; L-tartrate; D-Glucose 1-phosphate; D-Fructose 6-phosphate; Beta Methylglucoside C7H14O6; Ribitol; Maltotriose C18H32O16; Myo-Inositol; Propionate (n-C3:0); D-Galactarate; Glyoxylate; Inosine; Gly glu L C7H11N2O5; Acetoacetate; N-Acetyl-D-mannosamine; D-Malate; 4 Hydroxyphenylacetic acid C8H8O3; 3 Hydroxyphenylacetic acid C8H8O3; Tyramine; D-Allose; L-Lyxose; Pyruvate; D-Galacturonate; Phenethylamine; Lactose C12H22O11.